Pantothenate and CoA biosynthesis in an organism or community that the file does not name
Subsystem of AAA028E20_SEED_model (celawson87/reverseEcology), a genome-scale metabolic model of an organism or community that the file does not name. It holds 8 reactions and 5 genes.
The model file names no subsystems; reactions are grouped by the subsystem or pathway that their identifiers have in BiGG, VMH, KEGG or MetaCyc, so a group may be only a fragment of its pathway.

1. ATP:pantothenate 4'-phosphotransferase, EC 2.7.1.33
   ATP + PAN <=> 4-phosphopantothenate + ADP  (cytosol_0)
   Genes: kb|g.261690.CDS.859

2. phosphopantothenate-cysteine ligase, EC 6.3.2.5
   L-Cysteine + 4-phosphopantothenate + CTP => PPi + (R)-4'-Phosphopantothenoyl-L-cysteine + CMP  (cytosol_0)
   Genes: kb|g.261690.CDS.291

3. N-[(R)-4'-Phosphopantothenoyl]-L-cysteine carboxy-lyase, EC 4.1.1.36
   H+ + (R)-4'-Phosphopantothenoyl-L-cysteine => CO2 + Phosphopantetheine  (cytosol_0)
   Genes: kb|g.261690.CDS.291 and kb|g.261690.CDS.291

4. ATP:pantetheine-4'-phosphate adenylyltransferase, EC 2.7.7.3
   ATP + Phosphopantetheine <=> Dephospho-CoA + PPi  (cytosol_0)
   Genes: kb|g.261690.CDS.603

5. 4 Phosphopantothenate L cysteine ligase, EC 6.3.2.5
   ATP + L-Cysteine + 4-phosphopantothenate => AMP + PPi + (R)-4'-Phosphopantothenoyl-L-cysteine  (cytosol_0)
   Genes: kb|g.261690.CDS.291

6. 2,3-Dihydroxy-3-methylbutanoate:NADP+ oxidoreductase (isomerizing), EC 1.1.1.86
   H+ + ALCTT + NADPH <=> NADP + 2,3-Dihydroxy-isovalerate  (cytosol_0)
   Genes: kb|g.261690.CDS.382

7. 2,3-Dihydroxy-3-methylbutanoate hydro-lyase, EC 4.2.1.9
   2,3-Dihydroxy-isovalerate => 3-Methyl-2-oxobutanoate + H2O  (cytosol_0)
   Genes: kb|g.261690.CDS.93

8. Pantoate NADP 2 oxidoreductase, EC 1.1.1.169
   NADP + Pantoate <=> H+ + 2-Dehydropantoate + NADPH  (cytosol_0)
   Genes: kb|g.261690.CDS.382

Genes: kb|g.261690.CDS.291, kb|g.261690.CDS.93, kb|g.261690.CDS.859, kb|g.261690.CDS.382, kb|g.261690.CDS.603